AGORA2 Escherichia coli 99 0815: Bile acid metabolism
Organism: Escherichia coli 99 0815
6 reactions and 2 genes.

1. 7-alpha-hydroxysteroid dehydrogenase (7AHSDH)
   Cholate + NAD+ ⇌ 3alpha,12alpha-Dihydroxy-7-oxo-5beta-cholanate + H+ + NADH  (cytosol)

2. 7-alpha hydroxysteroid dehydrogenase, NAD+ dependent, cholate specific, periplasmatic (7AHSDHepp)
   Cholate [periplasm] + NAD+ [cytosol] ⇌ 3alpha,12alpha-Dihydroxy-7-oxo-5beta-cholanate [periplasm] + H+ [cytosol] + NADH [cytosol]

3. 7-alpha hydroxysteroid dehydrogenase, NAD+ dependent, chenodeoxycholate specific, periplasmatic (CDCA7aHSDHepp)
   chenodeoxycholate [periplasm] + NAD+ [cytosol] ⇌ 7-Dehydrochenodeoxycholate [periplasm] + H+ [cytosol] + NADH [cytosol]

4. Glycodeoxycholate hydrolysis by bile salt hydrolase (EC 3.5.1.24), periplasmatic (GDCABSHepp)
   Glycodeoxycholic Acid + H2O → deoxycholic acid + Glycine + H+  (periplasm)

5. rxn03289 (HC01459OR)
   3alpha,7alpha,12alpha,24-Tetrahydroxy-5beta-cholestanoyl-CoA + NAD+ ⇌ 3alpha,7alpha,12alpha-trihydroxy-24-oxo-5beta-cholestan-26-oyl-CoA(4-) + H+ + NADH  (cytosol)
   Genes: BC13_RS10665 or BC13_RS03325

6. Taurodeoxycholate hydrolysis by bile salt hydrolase (EC 3.5.1.24), periplasmatic (TDCABSHepp)
   H2O + Taurodeoxycholic acid → deoxycholic acid + Taurine  (periplasm)

Genes: BC13_RS10665, BC13_RS03325